Cardiolipin Biosynthesis CL(20:3(11Z,14Z,17Z)/18:2(9Z,12Z)/20:3(11Z,14Z,17Z)/20:4(5Z,8Z,11Z,14Z)) (SMP0703928)

Organism: Rattus norvegicus
Category: Metabolite Pathway / Metabolic

Description:
Cardiolipin (CL) is an important component of the inner mitochondrial membrane where it constitutes about 20% of the total lipid composition. It is essential for the optimal function of numerous enzymes that are involved in mitochondrial energy metabolism (Wikipedia). Cardiolipin biosynthesis occurs mainly in the mitochondria, but there also exists an alternative synthesis route for CDP-diacylglycerol that takes place in the endoplasmic reticulum. This second route may supplement this pathway. All membrane-localized enzymes are coloured dark green in the image. First, dihydroxyacetone phosphate (or glycerone phosphate) from glycolysis is used by the cytosolic enzyme glycerol-3-phosphate dehydrogenase [NAD(+)] to synthesize sn-glycerol 3-phosphate. Second, the mitochondrial outer membrane enzyme glycerol-3-phosphate acyltransferase esterifies an acyl-group to the sn-1 position of sn-glycerol 3-phosphate to form 1-acyl-sn-glycerol 3-phosphate (lysophosphatidic acid or LPA). Third, the enzyme 1-acyl-sn-glycerol-3-phosphate acyltransferase converts LPA into phosphatidic acid (PA or 1,2-diacyl-sn-glycerol 3-phosphate) by esterifying an acyl-group to the sn-2 position of the glycerol backbone. PA is then transferred to the inner mitochondrial membrane to continue cardiolipin synthesis. Fourth, magnesium-dependent phosphatidate cytidylyltransferase catalyzes the conversion of PA into CDP-diacylglycerol. Fifth, CDP-diacylglycerol--glycerol-3-phosphate 3-phosphatidyltransferase synthesizes phosphatidylglycerophosphate (PGP). Sixth, phosphatidylglycerophosphatase and protein-tyrosine phosphatase dephosphorylates PGP to form phosphatidylglycerol (PG). Last, cardiolipin synthase catalyzes the synthesis of cardiolipin by transferring a phosphatidyl group from a second CDP-diacylglycerol to PG. It requires a divalent metal cation cofactor.

References:
PMID 15057822, PMID 22673903, PMID 15489334, PMID 15632090